kegg_model (ArnaudBelcour/kegg2bipartitegraph): N-Glycan biosynthesis
Organism: an organism or community that the file does not name
39 reactions and 49 genes.

1. ditrans,polycis-polyprenol:NAD+ oxidoreductase (R13402)
   Polyprenol + NAD+ -> ditrans,polycis-Polyprenal + NADH + H+  (cytosol)
   Genes: K11170

2. GDP-mannose:glycolipid 1,2-alpha-D-mannosyltransferase (R06128)
   (GlcNAc)2 (Man)4 (PP-Dol)1 + GDP-D-mannose -> (GlcNAc)2 (Man)5 (PP-Dol)1 + GDP  (cytosol)
   Genes: K03844

3. R06258_c (R06258)
   Dolichyl phosphate D-mannose + (GlcNAc)2 (Man)5 (PP-Dol)1 -> Dolichyl phosphate + (GlcNAc)2 (Man)6 (PP-Dol)1  (cytosol)
   Genes: K03845

4. R06259_c (R06259)
   Dolichyl phosphate D-mannose + (GlcNAc)2 (Man)6 (PP-Dol)1 -> Dolichyl phosphate + (GlcNAc)2 (Man)7 (PP-Dol)1  (cytosol)
   Genes: K03846

5. R06260
   Dolichyl phosphate D-mannose + (GlcNAc)2 (Man)7 (PP-Dol)1 -> Dolichyl phosphate + (GlcNAc)2 (Man)8 (PP-Dol)1  (cytosol)
   Genes: K03847

6. R06261_c (R06261)
   Dolichyl phosphate D-mannose + (GlcNAc)2 (Man)8 (PP-Dol)1 -> Dolichyl phosphate + (GlcNAc)2 (Man)9 (PP-Dol)1  (cytosol)
   Genes: K03846

7. dolichyl beta-D-glucosyl phosphate:D-Man-alpha-(1->2)-D-Man-alpha-(1->2)-D-Man-alpha-(1->3)-[D-Man-alpha-(1->2)-D-Man-alpha-(1->3)-[D-Man-alpha-(1->2)-D-Man-alpha-(1->6)]-D-Man-alpha-(1->6)]-D-Man-beta-(1->4)-D-GlcNAc-beta-(1->4)-D-GlcNAc-diphosphodolichol alpha-1,3-glucosyltransferase (R06262)
   Dolichyl D-glucosyl phosphate + (GlcNAc)2 (Man)9 (PP-Dol)1 -> Dolichyl phosphate + (Glc)1 (GlcNAc)2 (Man)9 (PP-Dol)1  (cytosol)
   Genes: K03848

8. dolichyl beta-D-glucosyl phosphate:D-Glc-alpha-(1->3)-D-Man-alpha-(1->2)-D-Man-alpha-(1->2)-D-Man-alpha-(1->3)-[D-Man-alpha-(1->2)-D-Man-alpha-(1->3)-[D-Man-alpha-(1->2)-D-Man-alpha-(1->6)]-D-Man-alpha-(1->6)]-D-Man-beta-(1->4)-D-GlcNAc-beta-(1->4)-D-GlcNAc-diphosphodolichol alpha-1,3-glucosyltransferase (R06263)
   Dolichyl D-glucosyl phosphate + (Glc)1 (GlcNAc)2 (Man)9 (PP-Dol)1 -> Dolichyl phosphate + (Glc)2 (GlcNAc)2 (Man)9 (PP-Dol)1  (cytosol)
   Genes: K03849

9. dolichyl beta-D-glucosyl phosphate:D-Glc-alpha-(1->3)-D-Glc-alpha-(1->3)-D-Man-alpha-(1->2)-D-Man-alpha-(1->2)-D-Man-alpha-(1->3)-[D-Man-alpha-(1->2)-D-Man-alpha-(1->3)-[D-Man-alpha-(1->2)-D-Man-alpha-(1->6)]-D-Man-alpha-(1->6)]-D-Man-beta-(1->4)-D-GlcNAc-beta-(1->4)-D-GlcNAc-diphosphodolichol alpha-1,2-glucosyltransferase (R06264)
   Dolichyl D-glucosyl phosphate + (Glc)2 (GlcNAc)2 (Man)9 (PP-Dol)1 -> Dolichyl phosphate + (Glc)3 (GlcNAc)2 (Man)9 (PP-Dol)1  (cytosol)
   Genes: K03850

10. R05976_c (R05976)
   Protein asparagine + (Glc)3 (GlcNAc)2 (Man)9 (PP-Dol)1 -> Dolichyl diphosphate + (Glc)3 (GlcNAc)2 (Man)9 (Asn)1  (cytosol)
   Genes: K00730 or K07151 or K12666 or K12667 or K12668 or K12669 or K12670 or K12691 or K19478 or K26501 or K26502 or K28202

11. dolichyl-diphosphate phosphohydrolase (R01004)
   Dolichyl diphosphate + H2O -> Dolichyl phosphate + Orthophosphate  (cytosol)
   Genes: K07252

12. dolichyl-phosphate phosphohydrolase (R01003)
   Dolichyl phosphate + H2O -> Dolichol + Orthophosphate  (cytosol)

13. dolichol:NADP+ oxidoreductase (R13403)
   Dolichol + NADP+ -> Dolichal + NADPH + H+  (cytosol)
   Genes: K11170

14. dolichal:NADP+ 2,3-oxidoreductase (R13444)
   Dolichal + NADP+ -> ditrans,polycis-Polyprenal + NADPH + H+  (cytosol)
   Genes: K12345

15. CTP:dolichol O-phosphotransferase (R01018)
   CTP + Dolichol -> CDP + Dolichyl phosphate  (cytosol)
   Genes: K00902

16. UDP-N-acetyl-D-glucosamine:dolichyl-phosphate N-acetyl-D-glucosamine phosphotransferase (R05969)
   UDP-N-acetyl-alpha-D-glucosamine + Dolichyl phosphate -> UMP + N-Acetyl-D-glucosaminyldiphosphodolichol  (cytosol)
   Genes: K01001

17. R05970
   UDP-N-acetyl-D-glucosamine + N-Acetyl-D-glucosaminyldiphosphodolichol -> UDP + N,N'-Chitobiosyldiphosphodolichol  (cytosol)
   Genes: K07432 or K07441

18. R05972
   GDP-D-mannose + N,N'-Chitobiosyldiphosphodolichol -> GDP + (GlcNAc)2 (Man)1 (PP-Dol)1  (cytosol)
   Genes: K03842

19. R05973_c (R05973)
   GDP-D-mannose + (GlcNAc)2 (Man)1 (PP-Dol)1 -> GDP + (GlcNAc)2 (Man)2 (PP-Dol)1  (cytosol)
   Genes: K03843

20. GDP-D-mannose:D-Man-alpha-(1->3)-D-Man-beta-(1->4)-D-GlcNAc-beta-(1->4)-D-GlcNAc-diphosphodolichol alpha-6-mannosyltransferase (R06238)
   GDP-D-mannose + (GlcNAc)2 (Man)2 (PP-Dol)1 -> GDP + (GlcNAc)2 (Man)3 (PP-Dol)1  (cytosol)
   Genes: K03843

21. GDP-mannose:glycolipid 1,2-alpha-D-mannosyltransferase (R06127)
   (GlcNAc)2 (Man)3 (PP-Dol)1 + GDP-D-mannose -> (GlcNAc)2 (Man)4 (PP-Dol)1 + GDP  (cytosol)
   Genes: K03844

22. UDPglucose:dolichyl-phosphate beta-D-glucosyltransferase (R01005)
   UDP-glucose + Dolichyl phosphate -> UDP + Dolichyl beta-D-glucosyl phosphate  (cytosol)
   Genes: K00729

23. dolichyl-beta-D-glucosyl-phosphate dolichylphosphohydrolase (R01006)
   Dolichyl beta-D-glucosyl phosphate + H2O -> Dolichyl phosphate + D-Glucose  (cytosol)

24. GDPmannose:dolichyl-phosphate O-beta-D-mannosyltransferase (R01009)
   GDP-mannose + Dolichyl phosphate -> GDP + Dolichyl phosphate D-mannose  (cytosol)
   Genes: K00721 or K09658 or K09659

25. R05979
   H2O + (Glc)3 (GlcNAc)2 (Man)9 (Asn)1 -> beta-D-Glucose + (Glc)2 (GlcNAc)2 (Man)9 (Asn)1  (cytosol)
   Genes: K01228

26. Glc2Man9GlcNAc2-[protein] 3-alpha-glucohydrolase (configuration-inverting) (R05980)
   H2O + (Glc)2 (GlcNAc)2 (Man)9 (Asn)1 -> D-Glucose + (Glc)1 (GlcNAc)2 (Man)9 (Asn)1  (cytosol)
   Genes: K05546

27. GlcMan9GlcNAc2-[protein] 3-alpha-glucohydrolase (configuration-inverting) (R05981)
   H2O + (Glc)1 (GlcNAc)2 (Man)9 (Asn)1 -> D-Glucose + (GlcNAc)2 (Man)9 (Asn)1  (cytosol)
   Genes: K05546

28. alpha 1,2-mannosyloligosaccharide alpha-D-mannohydrolase (R06722)
   H2O + (GlcNAc)2 (Man)9 (Asn)1 -> D-Mannose + (GlcNAc)2 (Man)8 (Asn)1  (cytosol)
   Genes: K23741

29. R12479
   (GlcNAc)2 (Man)8 (Asn)1 + 3 H2O -> (GlcNAc)2 (Man)5 (Asn)1 + 3 D-Mannose  (cytosol)
   Genes: K01230

30. R05983_c (R05983)
   UDP-N-acetyl-D-glucosamine + (GlcNAc)2 (Man)5 (Asn)1 -> UDP + (GlcNAc)3 (Man)5 (Asn)1  (cytosol)
   Genes: K00726

31. R05984_c (R05984)
   (GlcNAc)3 (Man)5 (Asn)1 + 2 H2O -> (GlcNAc)3 (Man)3 (Asn)1 + 2 alpha-D-Mannose  (cytosol)
   Genes: K01231

32. R05985
   UDP-N-acetyl-D-glucosamine + (GlcNAc)3 (Man)3 (Asn)1 -> UDP + (GlcNAc)4 (Man)3 (Asn)1  (cytosol)
   Genes: K00736

33. R05987
   UDP-N-acetyl-D-glucosamine + (GlcNAc)4 (Man)3 (Asn)1 -> UDP + (GlcNAc)5 (Man)3 (Asn)1  (cytosol)
   Genes: K00738

34. R05991
   UDP-N-acetyl-D-glucosamine + (GlcNAc)5 (Man)3 (Asn)1 -> UDP + (GlcNAc)6 (Man)3 (Asn)1  (cytosol)
   Genes: K00744 or K09661

35. R05992
   UDP-N-acetyl-D-glucosamine + (GlcNAc)6 (Man)3 (Asn)1 -> UDP + (GlcNAc)7 (Man)3 (Asn)1  (cytosol)
   Genes: K13748

36. R05986
   UDP-N-acetyl-D-glucosamine + (GlcNAc)4 (Man)3 (Asn)1 -> UDP + (GlcNAc)5 (Man)3 (Asn)1  (cytosol)
   Genes: K00737

37. R05988
   GDP-L-fucose + (GlcNAc)4 (Man)3 (Asn)1 -> GDP + Core fucose  (cytosol)
   Genes: K00717

38. UDP-galactose:N-acetyl-beta-D-glucosaminylglycopeptide beta-1,4-galactosyltransferase (R05989)
   2 UDP-D-galactose + Core fucose -> 2 UDP + (Gal)2 (GlcNAc)4 (LFuc)1 (Man)3 (Asn)1  (cytosol)
   Genes: K07966 or K07967 or K07968

39. CMP-N-acetylneuraminate:beta-D-galactosyl 1,4-N-acetyl-beta-D-glucosamine alpha 2,6-N-acetylneuraminyltransferase (R05990)
   2 CMP-N-acetylneuraminate + (Gal)2 (GlcNAc)4 (LFuc)1 (Man)3 (Asn)1 -> 2 CMP + DS 3  (cytosol)
   Genes: K00778